Arabidopsis (sysbiolux/ISB705MetabolicNetworkModeling), a genome-scale metabolic model of Arabidopsis thaliana: subsystems with one or two reactions
The model file names no subsystems; reactions are grouped by the subsystem or pathway that their identifiers have in BiGG, VMH, KEGG or MetaCyc, so a group may be only a fragment of its pathway.

pyruvate fermentation to ethanol II
- H+ + Pyruvate <-> CO2 + Acetaldehyde in the cytoplasm. pyruvate carboxy-lyase (acetaldehyde-forming), encoded by AT4G33070.

Carbon fixation pathways in prokaryotes
- FADH2 + Fumarate <-> Succinate + FAD in the mitochondrion. Succinate:(acceptor) oxidoreductase, no gene assigned.
- NADP+ + Propanoyl-CoA <-> NADPH + Propenoyl-CoA in the cytoplasm. propanoyl-CoA:NADP+ 2-oxidoreductase;, encoded by AT1G74470 or AT1G75280 or CER10 or PRR2.

S-methyl-L-methionine cycle
- S-Adenosyl-L-homocysteine + S-Methyl-L-methionine <-> L-Methionine + S-Adenosyl-L-methionine in the cytoplasm. S-Adenosyl-L-methionine:L-methionine S-methyltransferase, encoded by MMT.

Methane metabolism
- Glycerone phosphate + D-Glyceraldehyde 3-phosphate -> D-Fructose 1,6-bisphosphate in the periplasm. D-fructose-1,6-bisphosphate D-glyceraldehyde-3-phosphate-lyase, encoded by PDE345 or FBA1 or (FBA6 and FBA8 and FBA2 and FBA4) or FBA7.
- H2O + D-Fructose 1,6-bisphosphate -> Orthophosphate + D-Fructose 6-phosphate in the periplasm. D-Fructose-1,6-bisphosphate 1-phosphohydrolase, encoded by HCEF1.

D-sorbitol biosynthesis I
- H+ + NADPH + D-Glucose 6-phosphate <-> NADP+ + Sorbitol 6-phosphate in the cytoplasm. D-Sorbitol 6-phosphate:NADP+ 1-oxidoreductase, encoded by AT2G21260.

Synthesis and degradation of ketone bodies
- Acetyl-CoA + Acetoacetate <-> (S)-3-Hydroxy-3-methylglutaryl-CoA in the cytoplasm. (S)-3-hydroxy-3-methylglutaryl-CoA acetoacetate-lyase, encoded by AT2G26800.
- H2O + Acetyl-CoA + Acetoacetyl-CoA <-> H+ + CoA + (S)-3-Hydroxy-3-methylglutaryl-CoA in the cytoplasm. acetyl-CoA:acetoacetyl-CoA C-acetyltransferase, encoded by HMGS.

4-hydroxyphenylacetate degradation
- H2O + 2-Oxohept-3-enedioate <-> 4-Hydroxy-2-oxo-heptanedioate in the cytoplasm. S-aminomethyldihydrolipoylprotein:(6S)-tetrahydrofolate, encoded by AT2G22230.
- 4-Hydroxy-2-oxo-heptanedioate -> Pyruvate + Succinate semialdehyde in the cytoplasm. 4-hydroxy-2-oxo-heptandioate succinate semialdehyde-lyase, encoded by THA2 or HPL1.

monoterpene biosynthesis
- Diphosphate + Terpinolene <-> Geranyl diphosphate in the cytoplasm. geranyl-diphosphate diphosphate-lyase (cyclizing,, encoded by TPS-CIN.

L-lysine biosynthesis I
- Pyruvate + L-Aspartate 4-semialdehyde -> 2 H2O + H+ + L-2,3-Dihydrodipicolinate in the cytoplasm. L-Aspartate-4-semialdehyde hydro-lyase (adding pyruvate and, encoded by DHDPS2.

Isoquinoline alkaloid biosynthesis
- H+ + NADH + Oxygen + Tyramine <-> H2O + NAD+ + Dopamine in the cytoplasm. Monophenol,L-dopa:oxygen oxidoreductase, encoded by YUC3.

indole-3-acetate inactivation IX
- UDP + Indole-3-acetyl-beta-1-D-glucoside <-> UDP-glucose + Indole-3-acetate in the cytoplasm. UDPglucose:indole-3-acetate beta-D-glucosyltransferase, encoded by UGT75B2.

Indole alkaloid biosynthesis
- Tryptamine + Secologanin -> H2O + 3-alpha(S)-Strictosidine in the cytoplasm. 3-alpha(S)-Strictosidine tryptamine-lyase, encoded by AT1G74010 or SS2.
- H2O + Polyneuridine aldehyde -> CO2 + Methanol + 16-Epivellosimine in the cytoplasm. polyneuridine aldehyde hydrolase (decarboxylating), encoded by ACL or (MES3 and MES9) or MES5.

Stilbenoid, diarylheptanoid and gingerol biosynthesis
- 3,4',5-Trihydroxystilbene -> 3,3',4'5-Tetrahydroxystilbene in the cytoplasm. CTP:ethanolamine-phosphate cytidylyltransferase, encoded by (CYP78A8 or CYP86A4 or CYP77B1 or CYP71A18 or CYP71B28 or CYP71B29 or CYP78A5 or CYP71A12 or CYP90D1 or CYP71B16 or CYP71B17 or CYP71B19 or CYP71B21 or CYP71B22 or CYP71B23 or CYP71B3 or CYP71B24 or CYP71B25 or CYP71B4 or CYP71B26 or CYP71B34 or CYP71B35 or CYP71B36 or PAD3 or BR6OX2 or CYP71B38 or CYP76G1 or CYP71B5 or CYP71B30P or CYP71B31 or CYP94D2 or CYP71A19 or CYP71A20 or CYP705A2 or CYP705A3 or CYP82C4 or CYP81H1 or CYP81D5 or CYP81D4 or CYP81D3 or CYP81D2 or CYP81D8 or CYP81F3 or CYP81F4 or CYP91A2 or CYP77A9 or CYP77A4 or CPD or CYP78A7 or CYP86B1 or CYP71A15 or CYP71A14 or CYP71B11 or CYP71B12 or CYP71B13 or CYP71B14 or CYP81D1 or BR6OX1 or CYP71A16 or CYP96A4 or CYP81F2 or CYP71B10 or CYP86A1) or LYC or BT2 or DES-1-LIKE or FAH1 or ROT3 or CYP84A4 or BR6OX1 or LUT2.

lactose degradation II
- beta-D-Glucose + 3-Keto-beta-D-galactose <-> H2O + 3-Ketolactose in the cytoplasm. 3-Ketolactose galactohydrolase, encoded by BGAL2 or AT3G54440.

Chloroalkane and chloroalkene degradation
- NAD+ + CoA + Ethylene oxide <-> H+ + Acetyl-CoA + NADH in the cytoplasm. 4-hydroxybutyryl-CoA dehydratase, encoded by NRS/ER.
- H+ + 3-Oxopropanoate <-> CO2 + Acetaldehyde in the cytoplasm. abscisic-aldehyde:oxygen oxidoreductase, encoded by AT4G09520.

rubber biosynthesis
- Diphosphate + trans,trans,cis-Geranylgeranyl diphosphate <-> trans,trans-Farnesyl diphosphate + Isopentenyl diphosphate in the cytoplasm. Farnesyl diphosphate:Isopentenyl diphosphate farnesyl transferase, encoded by CPT or cPT4 or SPS2 or ABC4 or SPS1 or COX10.

anaerobic aromatic compound degradation (Thauera aromatica)
- H2O + 6-Oxo-2-hydroxycyclohexane-1-carboxyl-CoA -> H+ + 3-Hydroxypimeloyl-CoA in the cytoplasm. Nitrile aminohydrolase, encoded by FATB or FaTA or AT4G00520.

unsaturated, even numbered fatty acid beta-oxidation
- H2O + Crotonoyl-CoA -> 3-Hydroxybutanoyl-CoA in the cytoplasm. Nitrile aminohydrolase, encoded by (MFP2 and AIM1) or ECHIA or AT4G16800.

superpathway of ergosterol biosynthesis I
- H+ + 2 trans,trans-Farnesyl diphosphate + NADPH -> 2 Diphosphate + NADP+ + Squalene in the cytoplasm. squalene synthase, encoded by SQS1 or SQS2.

ophiobolin F biosynthesis
- Isopentenyl diphosphate + Geranylgeranyl diphosphate <-> Diphosphate + all-trans-Pentaprenyl diphosphate in the cytoplasm. L-cysteine:[ThiI] sulfurtransferase, encoded by SPS2.

UREA CYCLE
- 2 ATP + NH3 + HCO3- <-> H+ + Orthophosphate + 2 ADP + Carbamoyl phosphate in the cytoplasm. enzyme N6-(dihydrolipoyl)lysine:NAD+ oxidoreductase, encoded by CARB.

Insect hormone biosynthesis
- 20-Hydroxyecdysone <-> 20,26-Dihydroxyecdysone in the cytoplasm. 4-fluoromuconolactone lactonohydrolase, encoded by AT3G49640.

Retinol metabolism
- H+ + NADPH + Retinal <-> NADP+ + Retinol in the cytoplasm. retinol: NADP+ oxidoreductase, encoded by IBR1.
- H+ + NADPH + 9-cis-Retinal <-> NADP+ + 9-cis-Retinol in the cytoplasm. retinol: NADP+ oxidoreductase, encoded by IBR1.

superpathway of cytosolic glycolysis (plants), pyruvate dehydrogenase and TCA cycle
- NAD+ + CoA + 2-Oxoglutarate <-> CO2 + NADH + Succinyl-CoA in the cytoplasm. 2-Oxoglutarate dehydrogenase complex, encoded by AT5G65750.

Butirosin and neomycin biosynthesis
- UDP + 2'''-N-Acetyl-6'''-deamino-6'''-hydroxyneomycin C <-> UDP-N-acetyl-D-glucosamine + Ribostamycin in the cytoplasm. UDP-N-acetyl-D-glucosamine:ribostamycin, encoded by PNT1.

(aminomethyl)phosphonate degradation
- H2O + Diphosphate -> 2 Orthophosphate in the cytoplasm. diphosphate phosphohydrolase;, encoded by PPa1 or PPa2 or PPa3 or PPa4 or PPa5.

pyruvate fermentation to acetate and lactate I
- CoA + NAD+ + Pyruvate -> Acetyl-CoA + CO2 + NADH in the mitochondrion. pyruvate:NAD+ 2-oxidoreductase (CoA-acetylating);, encoded by ((mtLPD1 or mtLPD2) or (LPD1 or AT4G16155)) or (EMB3003 or (AT1G54220 and AT3G13930 and LTA3)).
- Pyruvate + CoA + NAD+ -> Acetyl-CoA + CO2 + NADH in the periplasm. pyruvate:NAD+ 2-oxidoreductase (CoA-acetylating);, encoded by (LPD1 or AT4G16155) or EMB3003.

polymethylated kaempferol biosynthesis
- S-Adenosyl-L-methionine + Kaempferol -> S-Adenosyl-L-homocysteine + 3-Methoxyapigenin in the cytoplasm. S-Adenosyl-L-methionine:kaempferol 3-O-methyltransferase;, encoded by OMT1.

Glycosphingolipid biosynthesis - ganglio series
- H2O + Glycan -> Galactose + Glycan in the cytoplasm. leucocyanidin,2-oxoglutarate:oxygen oxidoreductase, encoded by BGAL2 or AT3G54440.
- H2O + Glycan -> N-Acetyl-D-galactosamine + Glycan in the cytoplasm. leucocyanidin,2-oxoglutarate:oxygen oxidoreductase, encoded by HEXO2 or HEXO1.

Various types of N-glycan biosynthesis
- (GlcNAc)4(Man)3(Asn)1 + UDP-xylose <-> Uridine 5'-diphosphate + (GlcNAc)4(Man)3(Xyl)1(Asn)1 in the cytoplasm. leucocyanidin,2-oxoglutarate:oxygen oxidoreductase, encoded by XYLT.

2'-deoxymugineic acid phytosiderophore biosynthesis
- 21 S-Adenosyl-L-methionine <-> 21 5'-Methylthioadenosine + 8 Nicotianamine in the cytoplasm. S-adenosyl-L-methionine:S-adenosyl-L-methionine, encoded by NAS3.